workspaceTestingODEs20thAug (franciscozorrilla/Chalmers-iGEM2018): Lipoic acid metabolism
Organism: an organism or community that the file does not name
5 reactions.

- ATP + lipoic acid <-> lipoyl-AMP + PPi in the cytosol. HMR_6398 (EC 2.7.7.63), no gene assigned.
- 2 H+ + octanoyl-[ACP] + 2 PAPS + 2 SAM <-> 2 5-deoxyadenosine + lipoyl-[ACP] + 2 methionine + 2 PAP in the cytosol. HMR_6400 (EC 2.8.1.8, 2.3.1.181), no gene assigned.
- [protein]-N6-(octanoyl)lysine + 2 H+ + 2 PAPS + 2 SAM <-> [protein]-N6-(lipoyl)lysine + 2 5-deoxyadenosine + 2 methionine + 2 PAP in the cytosol. HMR_6403 (EC 2.8.1.8), no gene assigned.
- apoA1 + lipoyl-[ACP] <-> [ACP] + [protein]-N6-(lipoyl)lysine in the cytosol. HMR_6401 (EC 2.3.1.181), no gene assigned.
- apoA1 + octanoyl-[ACP] <-> [ACP] + [protein]-N6-(octanoyl)lysine in the cytosol. HMR_6402 (EC 2.3.1.181), no gene assigned.